Path2Models BMID000000140598: One carbon pool by folate
Organism: Natranaerobius thermophilus (strain ATCC BAA-1301 / DSM 18059 / JW/NM-WN-LF)
26 reactions and 22 genes.
The model assigns no subsystems; reactions are grouped by the KEGG pathway of their KEGG reaction, so a group may be only a fragment of its pathway. Arrows are two-way because the pipeline did not curate directions.

- H(+) + (6R)-5,10-methylenetetrahydrofolate + dUMP + NADPH <=> dTMP + NADP(+) + (6S)-5,6,7,8-tetrahydrofolate in the intracellular. 5,10-methylenetetrahydrofolate,NADPH:dUMP C-methyltransferase (EC 2.1.1.148), encoded by Nther_0173 or MetaCyc_GHRL_190_MONOMER. KEGG R06613.
- (6R)-5,10-methylenetetrahydrofolate + dUMP <=> dTMP + dihydrofolate(2-) in the intracellular. 5,10-Methylenetetrahydrofolate:dUMP C-methyltransferase (EC 2.1.1.45), no gene assigned. KEGG R02101.
- H(+) + dihydrofolate(2-) + NADPH <=> NADP(+) + (6S)-5,6,7,8-tetrahydrofolate in the intracellular. 5,6,7,8-tetrahydrofolate:NADP+ oxidoreductase (EC 1.5.1.3), no gene assigned. KEGG R00939.
- H(+) + (6R)-5,10-methylenetetrahydrofolate + NADPH <=> 5-methyltetrahydrofolate(2-) + NADP(+) in the intracellular. 5-methyltetrahydrofolate:NADP+ oxidoreductase (EC 1.5.1.20, 1.7.99.5), encoded by Nther_0681. KEGG R01224.
- L-methionine zwitterion + (6S)-5,6,7,8-tetrahydrofolate <=> homocysteine zwitterion + 5-methyltetrahydrofolate(2-) in the intracellular. 5-Methyltetrahydrofolate:L-homocysteine S-methyltransferase (EC 2.1.1.13, 2.1.1.14), encoded by Nther_0682 or MetaCyc_GHRL_708_MONOMER. KEGG R00946.
- H(+) + NADH(2-) + (6R)-5,10-methylenetetrahydrofolate <=> 5-methyltetrahydrofolate(2-) + NAD(+) in the intracellular. 5-methyltetrahydrofolate:NAD+ oxidoreductase (EC 1.5.1.20), encoded by Nther_0681 or MetaCyc_GHRL_707_MONOMER. KEGG R07168.
- 2 H(+) + 2 reduced ferredoxin + (6R)-5,10-methylenetetrahydrofolate <=> 2 oxidized ferredoxin + 5-methyltetrahydrofolate(2-) in the intracellular. 5-methyltetrahydrofolate:ferredoxin oxidoreductase (EC 1.5.7.1), encoded by Nther_0681. KEGG R01217.
- H(+) + 5-methyltetrahydrofolate(2-) + dimethyl sulfide <=> trimethylsulfonium + (6S)-5,6,7,8-tetrahydrofolate in the intracellular. Trimethylsulfonium:tetrahydrofolate N-methyltransferase (EC 2.1.1.19), no gene assigned. KEGG R02573.
- H(+) + N(2)-formyl-N(1)-(5-phospho-D-ribosyl)glycinamide(2-) + (6S)-5,6,7,8-tetrahydrofolate <=> 10-formyltetrahydrofolate(2-) + N(1)-(5-phospho-D-ribosyl)glycinamide(1-) in the intracellular. 10-Formyltetrahydrofolate:5'-phosphoribosylglycinamide formyltransferase (EC 2.1.2.2), encoded by Nther_0457 or Nther_0083 or Nther_0458 or MetaCyc_GHRL_483_MONOMER. KEGG R04325.
- 10-formyltetrahydrofolate(2-) + 5-amino-1-(5-phospho-D-ribosyl)imidazole-4-carboxamide(2-) <=> 5-formamido-1-(5-phospho-D-ribosyl)imidazole-4-carboxamide(2-) + (6S)-5,6,7,8-tetrahydrofolate in the intracellular. 10-Formyltetrahydrofolate:5'-phosphoribosyl-5-amino-4-imidazolecarboxamide formyltransferase (EC 2.1.2.3), encoded by Nther_0458 or Nther_0083 or Nther_0457 or MetaCyc_GHRL_484_MONOMER. KEGG R04560.
- (6R)-5,10-methylenetetrahydrofolate + H2O + glycine <=> L-serine + (6S)-5,6,7,8-tetrahydrofolate in the intracellular. 5,10-Methylenetetrahydrofolate:glycine hydroxymethyltransferase (EC 2.1.2.1), encoded by Nther_2858 or Nther_2751 or MetaCyc_GHRL_2919_MONOMER. KEGG R00945.
- NH4(+) + dihydrolipoylprotein + (6R)-5,10-methylenetetrahydrofolate <=> (6S)-5,6,7,8-tetrahydrofolate + S(8)-aminomethyldihydrolipoylprotein in the intracellular. S-aminomethyldihydrolipoylprotein:(6S)-tetrahydrofolate aminomethyltransferase (ammonia-forming) (EC 2.1.2.10), encoded by Nther_2751 or Nther_2858. KEGG R04125.
- L-glutamate + 5-formimidoyltetrahydrofolate(2-) <=> N-formimidoyl-L-glutamate(1-) + (6S)-5,6,7,8-tetrahydrofolate in the intracellular. 5-Formiminotetrahydrofolate:L-glutamate N-formiminotransferase (EC 2.1.2.5, 4.3.1.4), encoded by Nther_2818. KEGG R02287.
- H2O + N(1)-(5-phospho-D-ribosyl)glycinamide(1-) + (6R)-5,10-methenyltetrahydrofolate <=> 2 H(+) + N(2)-formyl-N(1)-(5-phospho-D-ribosyl)glycinamide(2-) + (6S)-5,6,7,8-tetrahydrofolate in the intracellular. R04326 (EC 2.1.2.2), encoded by Nther_0457. KEGG R04326.
- H(+) + N-formyl-L-glutamate(2-) + (6S)-5,6,7,8-tetrahydrofolate <=> L-glutamate + 5-Formyltetrahydrofolate in the intracellular. 5-Formyltetrahydrofolate:L-glutamate N-formiminotransferase (EC 2.1.2.5), encoded by Nther_2818. KEGG R03189.
- H(+) + ATP + 5-Formyltetrahydrofolate <=> H(+) + (6R)-5,10-methenyltetrahydrofolate + ADP + phosphate in the intracellular. 5-Formyltetrahydrofolate cyclo-ligase (ADP-forming) (EC 6.3.3.2), encoded by Nther_0436. KEGG R02301.
- H2O + (6R)-5,10-methenyltetrahydrofolate <=> H(+) + 10-formyltetrahydrofolate(2-) in the intracellular. 5,10-Methenyltetrahydrofolate 5-hydrolase (decyclizing) (EC 3.5.4.9, 6.3.4.3), encoded by Nther_1700 or MetaCyc_GHRL_1741_MONOMER. KEGG R01655.
- (6S)-5,6,7,8-tetrahydrofolate + N-formylmethionyl-tRNA(fMet) <=> 10-formyltetrahydrofolate(2-) + Met-tRNA(Met) in the intracellular. 10-Formyltetrahydrofolate:L-methionyl-tRNA N-formyltransferase (EC 2.1.2.9), encoded by Nther_1334. KEGG R03940.
- ATP + formate + (6S)-5,6,7,8-tetrahydrofolate <=> 10-formyltetrahydrofolate(2-) + ADP + phosphate in the intracellular. Formate:tetrahydrofolate ligase (ADP-forming) (EC 3.5.4.9, 6.3.4.3), encoded by Nther_0083 or Nther_0457 or Nther_0458 or MetaCyc_GHRL_95_MONOMER. KEGG R00943.
- H2O + 10-formyltetrahydrofolate(2-) <=> H(+) + formate + (6S)-5,6,7,8-tetrahydrofolate in the intracellular. 10-Formyltetrahydrofolate amidohydrolase (EC 3.5.1.10), no gene assigned. KEGG R00944.
- glycine + 5-formimidoyltetrahydrofolate(2-) <=> N-formimidoylglycine zwitterion + (6S)-5,6,7,8-tetrahydrofolate in the intracellular. 5-Formiminotetrahydrofolate:glycine N-formiminotransferase (EC 2.1.2.4), encoded by Nther_2818 or MetaCyc_GHRL_2597_MONOMER. KEGG R02729.
- D-alanine zwitterion + (6R)-5,10-methylenetetrahydrofolate + H2O <=> 2-methylserine zwitterion + (6S)-5,6,7,8-tetrahydrofolate in the intracellular. 5,10-Methylenetetrahydrofolate:D-alanine 2-hydroxymethyltransferase (EC 2.1.2.7), encoded by Nther_2751 or Nther_2858. KEGG R01225.
- (6R)-5,10-methylenetetrahydrofolate + NADP(+) <=> (6R)-5,10-methenyltetrahydrofolate + NADPH in the intracellular. 5,10-methylenetetrahydrofolate:NADP+ oxidoreductase (EC 1.5.1.5), encoded by Nther_1700 or MetaCyc_GHRL_1741_MONOMER. KEGG R01220.
- H2O + (6R)-5,10-methenyltetrahydrofolate <=> H(+) + 5-Formyltetrahydrofolate in the intracellular. S-Aminomethyldihydrolipoylprotein:(6S)-tetrahydrofolate aminomethyltransferase (ammonia-forming) (EC 2.1.2.10), encoded by Nther_2751. KEGG R02300.
- (6R)-5,10-methylenetetrahydrofolate + NAD(+) <=> NADH(2-) + (6R)-5,10-methenyltetrahydrofolate in the intracellular. 5,10-methylenetetrahydrofolate:NAD+ oxidoreductase (EC 1.5.1.15, 1.5.1.5), encoded by Nther_1700 or MetaCyc_GHRL_1741_MONOMER. KEGG R01218.
- 2 H(+) + 5-formimidoyltetrahydrofolate(2-) <=> NH4(+) + (6R)-5,10-methenyltetrahydrofolate in the intracellular. 5-Formiminotetrahydrofolate ammonia-lyase (cyclizing) (EC 4.3.1.4), encoded by MetaCyc_GHRL_2879_MONOMER. KEGG R02302.

Genes: Nther_0457, Nther_0083, Nther_0458, MetaCyc_GHRL_483_MONOMER, MetaCyc_GHRL_484_MONOMER, Nther_0173, MetaCyc_GHRL_190_MONOMER, Nther_2858, Nther_2751, MetaCyc_GHRL_2919_MONOMER, Nther_0682, MetaCyc_GHRL_708_MONOMER, Nther_2818, Nther_0681, MetaCyc_GHRL_707_MONOMER, Nther_1700, MetaCyc_GHRL_1741_MONOMER, Nther_0436, Nther_1334, MetaCyc_GHRL_95_MONOMER, MetaCyc_GHRL_2597_MONOMER, MetaCyc_GHRL_2879_MONOMER